1735.14 (emmamglass/ProbioticsAndWomensHealth): Primary bile acid biosynthesis
Organism: Holdemanella biformis
4 reactions and 2 genes.
The model file names no subsystems; reactions are grouped by the subsystem or pathway that their identifiers have in BiGG, VMH, KEGG or MetaCyc, so a group may be only a fragment of its pathway.
The model names genes by KEGG entries, such as psyt:DSAG12_00399. These are probably homologs, not this organism's own genes.

reaction | equation | compartment | EC | gene rule | PMID
rxn02795_c: Glycochenodeoxycholate amidohydrolase | Glycochenodeoxycholate + H2O <-> Chenodiol + Glycine | cytosol | 3.5.1.24 | psyt:DSAG12_00399 or lmf:LMOf2365_2098 | -
rxn04068_c: Glycocholate amidohydrolase | Glycocholate + H2O <-> Cholate + Glycine | cytosol | 3.5.1.24 | psyt:DSAG12_00399 or lmf:LMOf2365_2098 | -
rxn02015_c: Taurocholate amidohydrolase | Taurocholate + H2O <-> Taurine + Cholate | cytosol | 3.5.1.24 | psyt:DSAG12_00399 or lmf:LMOf2365_2098 | -
rxn02796_c: chenodeoxycholoyltaurine amidohydrolase | Taurochenodeoxycholate + H2O <-> Taurine + Chenodiol | cytosol | 3.5.1.24, 3.5.1.74 | psyt:DSAG12_00399 or lmf:LMOf2365_2098 | -

Genes: psyt:DSAG12_00399, lmf:LMOf2365_2098